One subsystem of test (arendma/Crekapp), a genome-scale metabolic model of an organism or community that the file does not name: 149 reactions and 63 genes.

- 2-(alpha-Hydroxyethyl)thiamine diphosphate -> Acetaldehyde + Thiamine diphosphate in the chloroplast. Pyruvate decarboxylase, chloroplast (EC 4.1.1.1), no gene assigned.
- Acetaldehyde + CoA + NAD+ -> Acetyl-CoA + H+ + NADH in the chloroplast. Acetaldehyde dehydrogenase (acetylating), chloroplast (EC 1.2.1.10), encoded by A8JI07.
- 3-Methyl-2-oxobutanoate + Acetyl-CoA + H2O -> 3-Carboxy-3-hydroxy-4-methylpentanoate + CoA + H+ in the chloroplast. 2-isopropylmalate synthase, chloroplast (EC 2.3.3.13), encoded by A0A2K3DMI3.
- Acetyl-CoA [chloroplast] + Glyoxylate [chloroplast] + H2O [chloroplast] + 1.7253e-06 prot_Q6X898 [cytosol] -> CoA [chloroplast] + H+ [chloroplast] + L-Malate [chloroplast]. malate synthase, chloroplast (No1), encoded by Q6X898.
- L-Malate + NADP+ -> pmet_MDHC_nadp in the chloroplast. malate dehydrogenase (oxaloacetate decarboxylating) (NADP+) (arm), encoded by A0A2K3CYK2 or A8IUW1 or A0A2K3CYM9 or A8HYN3 or A0A2K3CYI4 or A8HPY0.
- pmet_MDHC_nadp [chloroplast] + 1.7361e-06 prot_A0A2K3CYK2 [cytosol] -> CO2 [chloroplast] + NADPH [chloroplast] + Pyruvate [chloroplast]. malate dehydrogenase (oxaloacetate decarboxylating) (NADP+) (No1), encoded by A0A2K3CYK2.
- CoA + 2 Oxidized ferredoxin + 3 H+ + Pyruvate -> Acetyl-CoA + CO2 + 2 Reduced ferredoxin in the chloroplast. pyruvate synthase (EC 1.2.7.1), encoded by (A0A2K3E1V3 and A0A2K3CTD8) or (A0A2K3E1U7 and A0A2K3CTD8) or (A0A2K3E1V3 and Q2HZ22) or (A0A2K3E1U7 and Q2HZ22) or (A0A2K3E1V3 and Q2HZ21) or (A0A2K3E1U7 and Q2HZ21) or (A0A2K3E1V3 and Q2HZ24) or (A0A2K3E1U7 and Q2HZ24) or (A0A2K3E1V3 and Q2HZ23) or (A0A2K3E1U7 and Q2HZ23).
- Acetyl-CoA + Phosphate -> pmet_PTArh in the chloroplast. phosphotransacetylase (arm), encoded by A0A2K3CNT9 or A0A2K3CNT1 or A8IZZ9.
- 6.1728e-08 prot_A0A2K3CNT9 [cytosol] + pmet_PTArh [chloroplast] -> Acetyl phosphate [chloroplast] + CoA [chloroplast]. phosphotransacetylase (No1), encoded by A0A2K3CNT9.
- Acetyl phosphate [chloroplast] + H2O [chloroplast] + 179.212 prot_A0A2K3D6U7 [cytosol] -> Acetate [chloroplast] + H+ [chloroplast] + Phosphate [chloroplast]. Acylphosphatase (No1), encoded by A0A2K3D6U7.
- Acetate + ATP -> pmet_ACKrh in the chloroplast. acetate kinase, chloroplast (arm), encoded by A0A2K3CPG8 or A0A2K3DD53.
- 1.8519e-07 prot_A0A2K3CPG8 [cytosol] + pmet_ACKrh [chloroplast] -> Acetyl phosphate [chloroplast] + ADP [chloroplast]. acetate kinase, chloroplast (No1), encoded by A0A2K3CPG8.
- Acetyl phosphate + ADP -> pmet_ACKrh_REV in the chloroplast. acetate kinase, chloroplast (reversible) (arm), encoded by A0A2K3CPG8 or A0A2K3DD53.
- 7.716e-08 prot_A0A2K3CPG8 [cytosol] + pmet_ACKrh_REV [chloroplast] -> Acetate [chloroplast] + ATP [chloroplast]. acetate kinase, chloroplast (reversible) (No1), encoded by A0A2K3CPG8.
- 7.716e-08 prot_A0A2K3DD53 [cytosol] + pmet_ACKrh_REV [chloroplast] -> Acetate [chloroplast] + ATP [chloroplast]. acetate kinase, chloroplast (reversible) (No2), encoded by A0A2K3DD53.
- Acetyl phosphate + CoA -> pmet_PTArh_REV in the chloroplast. phosphotransacetylase (reversible) (arm), encoded by A0A2K3CNT9 or A0A2K3CNT1 or A8IZZ9.
- 5.3522e-08 prot_A0A2K3CNT9 [cytosol] + pmet_PTArh_REV [chloroplast] -> Acetyl-CoA [chloroplast] + Phosphate [chloroplast]. phosphotransacetylase (reversible) (No1), encoded by A0A2K3CNT9.
- Acetyl-CoA + ATP + Bicarbonate -> pmet_ACCOAhi in the chloroplast. Acetyl-CoA carboxylase (arm), encoded by (A8JDA7 and A0A2K3D1L8) or (A8JDA7 and A8J646) or (A8JDA7 and A0A2K3DGE7).
- 2.354e-05 prot_A0A2K3D1L8 [cytosol] + 2.354e-05 prot_A8JDA7 [cytosol] + pmet_ACCOAhi [chloroplast] -> ADP [chloroplast] + Malonyl-CoA [chloroplast] + Phosphate [chloroplast]. Acetyl-CoA carboxylase (No1), encoded by A8JDA7 and A0A2K3D1L8.
- 2.9488e-06 prot_A8JDA7 [cytosol] + 2.9488e-06 prot_A8J646 [cytosol] + pmet_ACCOAhi [chloroplast] -> ADP [chloroplast] + Malonyl-CoA [chloroplast] + Phosphate [chloroplast]. Acetyl-CoA carboxylase (No2), encoded by A8JDA7 and A8J646.
- 2.354e-05 prot_A8JDA7 [cytosol] + 2.354e-05 prot_A0A2K3DGE7 [cytosol] + pmet_ACCOAhi [chloroplast] -> ADP [chloroplast] + Malonyl-CoA [chloroplast] + Phosphate [chloroplast]. Acetyl-CoA carboxylase (No3), encoded by A8JDA7 and A0A2K3DGE7.
- 5.3522e-08 prot_A0A2K3CNT1 [cytosol] + pmet_PTArh_REV [chloroplast] -> Acetyl-CoA [chloroplast] + Phosphate [chloroplast]. phosphotransacetylase (reversible) (No2), encoded by A0A2K3CNT1.
- 5.3522e-08 prot_A8IZZ9 [cytosol] + pmet_PTArh_REV [chloroplast] -> Acetyl-CoA [chloroplast] + Phosphate [chloroplast]. phosphotransacetylase (reversible) (No3), encoded by A8IZZ9.
- 1.8519e-07 prot_A0A2K3DD53 [cytosol] + pmet_ACKrh [chloroplast] -> Acetyl phosphate [chloroplast] + ADP [chloroplast]. acetate kinase, chloroplast (No2), encoded by A0A2K3DD53.
- 6.1728e-08 prot_A0A2K3CNT1 [cytosol] + pmet_PTArh [chloroplast] -> Acetyl phosphate [chloroplast] + CoA [chloroplast]. phosphotransacetylase (No2), encoded by A0A2K3CNT1.
- 6.1728e-08 prot_A8IZZ9 [cytosol] + pmet_PTArh [chloroplast] -> Acetyl phosphate [chloroplast] + CoA [chloroplast]. phosphotransacetylase (No3), encoded by A8IZZ9.
- 2 Reduced ferredoxin -> pmet_HYDAh in the chloroplast. (FeFe)-hydrogenase, chloroplast (arm), encoded by (Q9FYU1 and A0A2K3CTD8) or (Q8VZZ0 and A0A2K3CTD8) or (Q9FYU1 and Q2HZ22) or (Q8VZZ0 and Q2HZ22) or (Q9FYU1 and Q2HZ21) or (Q8VZZ0 and Q2HZ21) or (Q9FYU1 and Q2HZ24) or (Q8VZZ0 and Q2HZ24) or (Q9FYU1 and Q2HZ23) or (Q8VZZ0 and Q2HZ23).
- pmet_HYDAh [chloroplast] + 9.2593e-07 prot_A0A2K3CTD8 [cytosol] + 9.2593e-07 prot_Q9FYU1 [cytosol] -> 2 Oxidized ferredoxin [chloroplast] + 2 H+ [chloroplast] + H2 [chloroplast]. (FeFe)-hydrogenase, chloroplast (No1), encoded by Q9FYU1 and A0A2K3CTD8.
- 2 Oxidized ferredoxin + 2 H+ + H2 -> pmet_HYDAh_REV in the chloroplast. (FeFe)-hydrogenase, chloroplast (reversible) (arm), encoded by (Q9FYU1 and A0A2K3CTD8) or (Q8VZZ0 and A0A2K3CTD8) or (Q9FYU1 and Q2HZ22) or (Q8VZZ0 and Q2HZ22) or (Q9FYU1 and Q2HZ21) or (Q8VZZ0 and Q2HZ21) or (Q9FYU1 and Q2HZ24) or (Q8VZZ0 and Q2HZ24) or (Q9FYU1 and Q2HZ23) or (Q8VZZ0 and Q2HZ23).
- 2.4366e-05 prot_A0A2K3CTD8 [cytosol] + 2.4366e-05 prot_Q9FYU1 [cytosol] + pmet_HYDAh_REV [chloroplast] -> 2 Reduced ferredoxin [chloroplast]. (FeFe)-hydrogenase, chloroplast (reversible) (No1), encoded by Q9FYU1 and A0A2K3CTD8.
- 2.4366e-05 prot_A0A2K3CTD8 [cytosol] + 2.4366e-05 prot_Q8VZZ0 [cytosol] + pmet_HYDAh_REV [chloroplast] -> 2 Reduced ferredoxin [chloroplast]. (FeFe)-hydrogenase, chloroplast (reversible) (No2), encoded by Q8VZZ0 and A0A2K3CTD8.
- 2.4366e-05 prot_Q2HZ22 [cytosol] + 2.4366e-05 prot_Q9FYU1 [cytosol] + pmet_HYDAh_REV [chloroplast] -> 2 Reduced ferredoxin [chloroplast]. (FeFe)-hydrogenase, chloroplast (reversible) (No3), encoded by Q9FYU1 and Q2HZ22.
- 2.4366e-05 prot_Q2HZ22 [cytosol] + 2.4366e-05 prot_Q8VZZ0 [cytosol] + pmet_HYDAh_REV [chloroplast] -> 2 Reduced ferredoxin [chloroplast]. (FeFe)-hydrogenase, chloroplast (reversible) (No4), encoded by Q8VZZ0 and Q2HZ22.
- 2.4366e-05 prot_Q9FYU1 [cytosol] + 2.4366e-05 prot_Q2HZ21 [cytosol] + pmet_HYDAh_REV [chloroplast] -> 2 Reduced ferredoxin [chloroplast]. (FeFe)-hydrogenase, chloroplast (reversible) (No5), encoded by Q9FYU1 and Q2HZ21.
- 2.4366e-05 prot_Q8VZZ0 [cytosol] + 2.4366e-05 prot_Q2HZ21 [cytosol] + pmet_HYDAh_REV [chloroplast] -> 2 Reduced ferredoxin [chloroplast]. (FeFe)-hydrogenase, chloroplast (reversible) (No6), encoded by Q8VZZ0 and Q2HZ21.
- 2.4366e-05 prot_Q2HZ24 [cytosol] + 2.4366e-05 prot_Q9FYU1 [cytosol] + pmet_HYDAh_REV [chloroplast] -> 2 Reduced ferredoxin [chloroplast]. (FeFe)-hydrogenase, chloroplast (reversible) (No7), encoded by Q9FYU1 and Q2HZ24.
- 2.4366e-05 prot_Q2HZ24 [cytosol] + 2.4366e-05 prot_Q8VZZ0 [cytosol] + pmet_HYDAh_REV [chloroplast] -> 2 Reduced ferredoxin [chloroplast]. (FeFe)-hydrogenase, chloroplast (reversible) (No8), encoded by Q8VZZ0 and Q2HZ24.
- 2.4366e-05 prot_Q2HZ23 [cytosol] + 2.4366e-05 prot_Q9FYU1 [cytosol] + pmet_HYDAh_REV [chloroplast] -> 2 Reduced ferredoxin [chloroplast]. (FeFe)-hydrogenase, chloroplast (reversible) (No9), encoded by Q9FYU1 and Q2HZ23.
- 2.4366e-05 prot_Q2HZ23 [cytosol] + 2.4366e-05 prot_Q8VZZ0 [cytosol] + pmet_HYDAh_REV [chloroplast] -> 2 Reduced ferredoxin [chloroplast]. (FeFe)-hydrogenase, chloroplast (reversible) (No10), encoded by Q8VZZ0 and Q2HZ23.
- pmet_HYDAh [chloroplast] + 9.2593e-07 prot_A0A2K3CTD8 [cytosol] + 9.2593e-07 prot_Q8VZZ0 [cytosol] -> 2 Oxidized ferredoxin [chloroplast] + 2 H+ [chloroplast] + H2 [chloroplast]. (FeFe)-hydrogenase, chloroplast (No2), encoded by Q8VZZ0 and A0A2K3CTD8.
- 9.2593e-07 prot_Q2HZ22 [cytosol] + pmet_HYDAh [chloroplast] + 9.2593e-07 prot_Q9FYU1 [cytosol] -> 2 Oxidized ferredoxin [chloroplast] + 2 H+ [chloroplast] + H2 [chloroplast]. (FeFe)-hydrogenase, chloroplast (No3), encoded by Q9FYU1 and Q2HZ22.
- 9.2593e-07 prot_Q2HZ22 [cytosol] + pmet_HYDAh [chloroplast] + 9.2593e-07 prot_Q8VZZ0 [cytosol] -> 2 Oxidized ferredoxin [chloroplast] + 2 H+ [chloroplast] + H2 [chloroplast]. (FeFe)-hydrogenase, chloroplast (No4), encoded by Q8VZZ0 and Q2HZ22.
- pmet_HYDAh [chloroplast] + 9.2593e-07 prot_Q9FYU1 [cytosol] + 9.2593e-07 prot_Q2HZ21 [cytosol] -> 2 Oxidized ferredoxin [chloroplast] + 2 H+ [chloroplast] + H2 [chloroplast]. (FeFe)-hydrogenase, chloroplast (No5), encoded by Q9FYU1 and Q2HZ21.
- pmet_HYDAh [chloroplast] + 9.2593e-07 prot_Q8VZZ0 [cytosol] + 9.2593e-07 prot_Q2HZ21 [cytosol] -> 2 Oxidized ferredoxin [chloroplast] + 2 H+ [chloroplast] + H2 [chloroplast]. (FeFe)-hydrogenase, chloroplast (No6), encoded by Q8VZZ0 and Q2HZ21.
- 9.2593e-07 prot_Q2HZ24 [cytosol] + pmet_HYDAh [chloroplast] + 9.2593e-07 prot_Q9FYU1 [cytosol] -> 2 Oxidized ferredoxin [chloroplast] + 2 H+ [chloroplast] + H2 [chloroplast]. (FeFe)-hydrogenase, chloroplast (No7), encoded by Q9FYU1 and Q2HZ24.
- 9.2593e-07 prot_Q2HZ24 [cytosol] + pmet_HYDAh [chloroplast] + 9.2593e-07 prot_Q8VZZ0 [cytosol] -> 2 Oxidized ferredoxin [chloroplast] + 2 H+ [chloroplast] + H2 [chloroplast]. (FeFe)-hydrogenase, chloroplast (No8), encoded by Q8VZZ0 and Q2HZ24.
- 9.2593e-07 prot_Q2HZ23 [cytosol] + pmet_HYDAh [chloroplast] + 9.2593e-07 prot_Q9FYU1 [cytosol] -> 2 Oxidized ferredoxin [chloroplast] + 2 H+ [chloroplast] + H2 [chloroplast]. (FeFe)-hydrogenase, chloroplast (No9), encoded by Q9FYU1 and Q2HZ23.
- 9.2593e-07 prot_Q2HZ23 [cytosol] + pmet_HYDAh [chloroplast] + 9.2593e-07 prot_Q8VZZ0 [cytosol] -> 2 Oxidized ferredoxin [chloroplast] + 2 H+ [chloroplast] + H2 [chloroplast]. (FeFe)-hydrogenase, chloroplast (No10), encoded by Q8VZZ0 and Q2HZ23.
- H+ + NADH + Pyruvate -> L-Lactate + NAD+ in the chloroplast. L-lactate dehydrogenase (reversible) (EC 1.1.1.27), no gene assigned.
- L-Lactate + NAD+ -> H+ + NADH + Pyruvate in the chloroplast. L-lactate dehydrogenase (EC 1.1.1.27), no gene assigned.
- CoA [chloroplast] + Pyruvate [chloroplast] + 2.1701e-05 prot_A0A2K3E7P1 [cytosol] -> Acetyl-CoA [chloroplast] + Formate [chloroplast]. pyruvate formate lyase (No1), encoded by A0A2K3E7P1.
- CO2 + NADPH + Pyruvate -> pmet_MDHC_nadp_hr_REV in the chloroplast. malate dehydrogenase (oxaloacetate decarboxylating) (NADP+) (reversible) (arm), encoded by A0A2K3CYK2 or A8IUW1 or A0A2K3CYM9 or A8HYN3 or A0A2K3CYI4 or A8HPY0.
- 9.7775e-07 prot_A0A2K3CYK2 [cytosol] + pmet_MDHC_nadp_hr_REV [chloroplast] -> L-Malate [chloroplast] + NADP+ [chloroplast]. malate dehydrogenase (oxaloacetate decarboxylating) (NADP+) (reversible) (No1), encoded by A0A2K3CYK2.
- 9.7775e-07 prot_A8IUW1 [cytosol] + pmet_MDHC_nadp_hr_REV [chloroplast] -> L-Malate [chloroplast] + NADP+ [chloroplast]. malate dehydrogenase (oxaloacetate decarboxylating) (NADP+) (reversible) (No2), encoded by A8IUW1.
- 9.7775e-07 prot_A0A2K3CYM9 [cytosol] + pmet_MDHC_nadp_hr_REV [chloroplast] -> L-Malate [chloroplast] + NADP+ [chloroplast]. malate dehydrogenase (oxaloacetate decarboxylating) (NADP+) (reversible) (No3), encoded by A0A2K3CYM9.
- 9.7775e-07 prot_A8HYN3 [cytosol] + pmet_MDHC_nadp_hr_REV [chloroplast] -> L-Malate [chloroplast] + NADP+ [chloroplast]. malate dehydrogenase (oxaloacetate decarboxylating) (NADP+) (reversible) (No4), encoded by A8HYN3.
- 9.7775e-07 prot_A0A2K3CYI4 [cytosol] + pmet_MDHC_nadp_hr_REV [chloroplast] -> L-Malate [chloroplast] + NADP+ [chloroplast]. malate dehydrogenase (oxaloacetate decarboxylating) (NADP+) (reversible) (No5), encoded by A0A2K3CYI4.
- 9.7775e-07 prot_A8HPY0 [cytosol] + pmet_MDHC_nadp_hr_REV [chloroplast] -> L-Malate [chloroplast] + NADP+ [chloroplast]. malate dehydrogenase (oxaloacetate decarboxylating) (NADP+) (reversible) (No6), encoded by A8HPY0.
- pmet_MDHC_nadp [chloroplast] + 1.7361e-06 prot_A8IUW1 [cytosol] -> CO2 [chloroplast] + NADPH [chloroplast] + Pyruvate [chloroplast]. malate dehydrogenase (oxaloacetate decarboxylating) (NADP+) (No2), encoded by A8IUW1.
- pmet_MDHC_nadp [chloroplast] + 1.7361e-06 prot_A0A2K3CYM9 [cytosol] -> CO2 [chloroplast] + NADPH [chloroplast] + Pyruvate [chloroplast]. malate dehydrogenase (oxaloacetate decarboxylating) (NADP+) (No3), encoded by A0A2K3CYM9.
- pmet_MDHC_nadp [chloroplast] + 1.7361e-06 prot_A8HYN3 [cytosol] -> CO2 [chloroplast] + NADPH [chloroplast] + Pyruvate [chloroplast]. malate dehydrogenase (oxaloacetate decarboxylating) (NADP+) (No4), encoded by A8HYN3.
- pmet_MDHC_nadp [chloroplast] + 1.7361e-06 prot_A0A2K3CYI4 [cytosol] -> CO2 [chloroplast] + NADPH [chloroplast] + Pyruvate [chloroplast]. malate dehydrogenase (oxaloacetate decarboxylating) (NADP+) (No5), encoded by A0A2K3CYI4.
- pmet_MDHC_nadp [chloroplast] + 1.7361e-06 prot_A8HPY0 [cytosol] -> CO2 [chloroplast] + NADPH [chloroplast] + Pyruvate [chloroplast]. malate dehydrogenase (oxaloacetate decarboxylating) (NADP+) (No6), encoded by A8HPY0.
- Acetaldehyde + H+ + NADPH -> Ethanol + NADP+ in the chloroplast. alcohol dehydrogenase (ethanol, NADP), chloroplast (EC 1.1.1.2), encoded by A0A2K3DEH4.
- Acetaldehyde + CoA + NAD+ -> Acetyl-CoA + H+ + NADH in the cytosol. Acetaldehyde dehydrogenase (acetylating) (EC 1.2.1.10), encoded by A8JI07.
- 2 Acetyl-CoA -> Acetoacetyl-CoA + CoA in the cytosol. Acetyl-CoA C-acetyltransferase (EC 2.3.1.9), encoded by A0A2K3E3R4.
- Acetyl-CoA + 2 H+ + 2 NADH -> CoA + Ethanol + 2 NAD+ in the cytosol. acetaldehyde-CoA dehydrogenase (EC 1.1.1.1), encoded by A8JB39 or A8JI07.
- Acetaldehyde + H+ + NADPH -> Ethanol + NADP+ in the cytosol. alcohol dehydrogenase (ethanol, NADP) (EC 1.1.1.2), encoded by A0A2K3DEH4.
- Acetaldehyde + H+ + NADH -> Ethanol + NAD+ in the cytosol. alcohol dehydrogenase (ethanol: NAD) (EC 1.1.1.1), encoded by A0A2K3CUC5 or A8JB39 or A8JI07.
- Acetaldehyde + H2O + NAD+ -> Acetate + 2 H+ + NADH in the cytosol. aldehyde dehydrogenase (acetaldehyde, NAD) (EC 1.2.1.3), encoded by A0A2K3D399.
- H2O + (R)-S-Lactoylglutathione -> Reduced glutathione + H+ + D-Lactate in the mitochondria. Hydroxyacylglutathione hydrolase (EC 3.1.2.6), encoded by A0A2K3D5Q4 or A0A2K3DNQ1 or A0A2K3DNQ5 or A0A2K3DNP1.
- D-Lactate + NAD+ -> H+ + NADH + Pyruvate in the mitochondria. D-lactate dehydrogenase (EC 1.1.1.28), encoded by B0LUZ5.
- H+ + NADH + Pyruvate -> D-Lactate + NAD+ in the mitochondria. D-lactate dehydrogenase (reversible) (EC 1.1.1.28), encoded by B0LUZ5.
- 2 Ferricytochrome c + D-Lactate -> pmet_D_LACDHm in the mitochondria. D-lactate dehydrogenase (cytochrome) (arm), encoded by (A0A2K3DA47 and A8J5T0) or (A0A2K3DH85 and A8J5T0) or (A0A2K3DA47 and Q9FQ96) or (A0A2K3DH85 and Q9FQ96).
- 1.9425e-06 prot_A8J5T0 [cytosol] + pmet_D_LACDHm [mitochondria] + 1.9425e-06 prot_A0A2K3DA47 [cytosol] -> 2 Ferrocytochrome c [mitochondria] + 2 H+ [mitochondria] + Pyruvate [mitochondria]. D-lactate dehydrogenase (cytochrome) (No1), encoded by A0A2K3DA47 and A8J5T0.
- H+ + NADH + Pyruvate -> L-Lactate + NAD+ in the mitochondria. L-lactate dehydrogenase, mitochondria (reversible) (EC 1.1.1.27), no gene assigned.
- L-Lactate + NAD+ -> H+ + NADH + Pyruvate in the mitochondria. L-lactate dehydrogenase, mitochondria (EC 1.1.1.27), no gene assigned.
- CoA [mitochondria] + Pyruvate [mitochondria] + 2.1701e-05 prot_A0A2K3E7P1 [cytosol] -> Acetyl-CoA [mitochondria] + Formate [mitochondria]. Formate C-acetyltransferase, mitochondrial (No1), encoded by A0A2K3E7P1.
- Acetyl-CoA + 2 H+ + 2 NADH -> CoA + Ethanol + 2 NAD+ in the mitochondria. acetaldehyde-CoA dehydrogenase, mitochondrial (EC 1.1.1.1), encoded by A8JB39 or A8JI07.
- Acetyl-CoA [mitochondria] + Glyoxylate [mitochondria] + H2O [mitochondria] + 1.7253e-06 prot_Q6X898 [cytosol] -> CoA [mitochondria] + H+ [mitochondria] + L-Malate [mitochondria]. malate synthase, mitochondrial (No1), encoded by Q6X898.
- Acetyl-CoA + Phosphate -> pmet_PTArm in the mitochondria. phosphotransacetylase, mitochondrial (arm), encoded by A0A2K3CNT9 or A0A2K3CNT1 or A8IZZ9.
- 6.1728e-08 prot_A0A2K3CNT9 [cytosol] + pmet_PTArm [mitochondria] -> Acetyl phosphate [mitochondria] + CoA [mitochondria]. phosphotransacetylase, mitochondrial (No1), encoded by A0A2K3CNT9.
- Acetyl phosphate + ADP -> pmet_ACKrm_REV in the mitochondria. acetate kinase, mitochondrial (reversible) (arm), encoded by A0A2K3CPG8 or A0A2K3DD53.
- 7.716e-08 prot_A0A2K3CPG8 [cytosol] + pmet_ACKrm_REV [mitochondria] -> Acetate [mitochondria] + ATP [mitochondria]. acetate kinase, mitochondrial (reversible) (No1), encoded by A0A2K3CPG8.
- Acetate + ATP -> pmet_ACKrm in the mitochondria. acetate kinase, mitochondrial (arm), encoded by A0A2K3CPG8 or A0A2K3DD53.
- 1.8519e-07 prot_A0A2K3CPG8 [cytosol] + pmet_ACKrm [mitochondria] -> Acetyl phosphate [mitochondria] + ADP [mitochondria]. acetate kinase, mitochondrial (No1), encoded by A0A2K3CPG8.
- Acetyl phosphate + CoA -> pmet_PTArm_REV in the mitochondria. phosphotransacetylase, mitochondrial (reversible) (arm), encoded by A0A2K3CNT9 or A0A2K3CNT1 or A8IZZ9.
- 5.3522e-08 prot_A0A2K3CNT9 [cytosol] + pmet_PTArm_REV [mitochondria] -> Acetyl-CoA [mitochondria] + Phosphate [mitochondria]. phosphotransacetylase, mitochondrial (reversible) (No1), encoded by A0A2K3CNT9.
- 5.3522e-08 prot_A0A2K3CNT1 [cytosol] + pmet_PTArm_REV [mitochondria] -> Acetyl-CoA [mitochondria] + Phosphate [mitochondria]. phosphotransacetylase, mitochondrial (reversible) (No2), encoded by A0A2K3CNT1.
- 5.3522e-08 prot_A8IZZ9 [cytosol] + pmet_PTArm_REV [mitochondria] -> Acetyl-CoA [mitochondria] + Phosphate [mitochondria]. phosphotransacetylase, mitochondrial (reversible) (No3), encoded by A8IZZ9.
- 1.8519e-07 prot_A0A2K3DD53 [cytosol] + pmet_ACKrm [mitochondria] -> Acetyl phosphate [mitochondria] + ADP [mitochondria]. acetate kinase, mitochondrial (No2), encoded by A0A2K3DD53.
- 7.716e-08 prot_A0A2K3DD53 [cytosol] + pmet_ACKrm_REV [mitochondria] -> Acetate [mitochondria] + ATP [mitochondria]. acetate kinase, mitochondrial (reversible) (No2), encoded by A0A2K3DD53.
- 6.1728e-08 prot_A0A2K3CNT1 [cytosol] + pmet_PTArm [mitochondria] -> Acetyl phosphate [mitochondria] + CoA [mitochondria]. phosphotransacetylase, mitochondrial (No2), encoded by A0A2K3CNT1.
- 6.1728e-08 prot_A8IZZ9 [cytosol] + pmet_PTArm [mitochondria] -> Acetyl phosphate [mitochondria] + CoA [mitochondria]. phosphotransacetylase, mitochondrial (No3), encoded by A8IZZ9.
- H+ [mitochondria] + Pyruvate [mitochondria] + 1.3419e-06 prot_A0A2K3DWR0 [cytosol] -> Acetaldehyde [mitochondria] + CO2 [mitochondria]. pyruvate carboxy-lyase (acetaldehyde-forming) (No1), encoded by A0A2K3DWR0.
- Acetaldehyde + H+ + NADH -> Ethanol + NAD+ in the mitochondria. alcohol dehydrogenase (ethanol: NAD), mitochondrial (EC 1.1.1.1), encoded by A0A2K3CUC5 or A8JB39 or A8JI07.
- Acetaldehyde + H2O + NAD+ -> Acetate + 2 H+ + NADH in the mitochondria. aldehyde dehydrogenase (acetaldehyde, NAD), mitochondrial (EC 1.2.1.3), encoded by A0A2K3D399.
- 2 Ferricytochrome c + L-Lactate -> pmet_LLDH_ferr in the mitochondria. L-lactate dehydrogenase (cytochrome) (arm), encoded by (A0A2K3DCN8 and A8J5T0) or (A0A2K3DCN8 and Q9FQ96).
- 1.9425e-06 prot_A8J5T0 [cytosol] + pmet_LLDH_ferr [mitochondria] + 1.9425e-06 prot_A0A2K3DCN8 [cytosol] -> 2 Ferrocytochrome c [mitochondria] + 2 H+ [mitochondria] + Pyruvate [mitochondria]. L-lactate dehydrogenase (cytochrome) (No1), encoded by A0A2K3DCN8 and A8J5T0.
- 1.9425e-06 prot_Q9FQ96 [cytosol] + pmet_LLDH_ferr [mitochondria] + 1.9425e-06 prot_A0A2K3DCN8 [cytosol] -> 2 Ferrocytochrome c [mitochondria] + 2 H+ [mitochondria] + Pyruvate [mitochondria]. L-lactate dehydrogenase (cytochrome) (No2), encoded by A0A2K3DCN8 and Q9FQ96.
- 1.9425e-06 prot_A8J5T0 [cytosol] + pmet_D_LACDHm [mitochondria] + 1.9425e-06 prot_A0A2K3DH85 [cytosol] -> 2 Ferrocytochrome c [mitochondria] + 2 H+ [mitochondria] + Pyruvate [mitochondria]. D-lactate dehydrogenase (cytochrome) (No2), encoded by A0A2K3DH85 and A8J5T0.
- 1.9425e-06 prot_Q9FQ96 [cytosol] + pmet_D_LACDHm [mitochondria] + 1.9425e-06 prot_A0A2K3DA47 [cytosol] -> 2 Ferrocytochrome c [mitochondria] + 2 H+ [mitochondria] + Pyruvate [mitochondria]. D-lactate dehydrogenase (cytochrome) (No3), encoded by A0A2K3DA47 and Q9FQ96.
- 1.9425e-06 prot_Q9FQ96 [cytosol] + pmet_D_LACDHm [mitochondria] + 1.9425e-06 prot_A0A2K3DH85 [cytosol] -> 2 Ferrocytochrome c [mitochondria] + 2 H+ [mitochondria] + Pyruvate [mitochondria]. D-lactate dehydrogenase (cytochrome) (No4), encoded by A0A2K3DH85 and Q9FQ96.
- 2 Ferricytochrome c + L-Lactate -> 2 Ferrocytochrome c + 2 H+ + Pyruvate in the glyoxysome. L-Lactate dehydrogenase (ferricytochrome) (EC 1.1.2.3), encoded by A0A2K3DCN8.
- 2-(alpha-Hydroxyethyl)thiamine diphosphate [mitochondria] + 1.3419e-06 prot_A0A2K3DWR0 [cytosol] -> Acetaldehyde [mitochondria] + Thiamine diphosphate [mitochondria]. Pyruvate decarboxylase (No1), encoded by A0A2K3DWR0.
- Acetyl-CoA [glyoxysome] + Glyoxylate [glyoxysome] + H2O [glyoxysome] + 1.7253e-06 prot_Q6X898 [cytosol] -> CoA [glyoxysome] + H+ [glyoxysome] + L-Malate [glyoxysome]. malate synthase, glyoxysomal (No1), encoded by Q6X898.
- ATP [mitochondria] + Oxaloacetate [mitochondria] + 7.3099e-06 prot_A8J0N7 [cytosol] -> ADP [mitochondria] + CO2 [mitochondria] + Phosphoenolpyruvate [mitochondria]. phosphoenolpyruvate carboxykinase, mitochondria (No1), encoded by A8J0N7.
- (R)-Lactaldehyde + NAD+ -> H+ + Methylglyoxal + NADH in the cytosol. (R)-Lactaldehyde:NAD+ oxidoreductase (EC 1.1.1.79), encoded by A0A2K3CU69.
- H+ + Methylglyoxal + NADH -> (R)-Lactaldehyde + NAD+ in the cytosol. (R)-Lactaldehyde:NAD+ oxidoreductase (reversible) (EC 1.1.1.79), encoded by A0A2K3CU69.
- Reduced glutathione + (R)-Lactaldehyde + NAD+ -> pmet_LALDD1 in the cytosol. (R)-Lactaldehyde:NAD+ oxidoreductase (glutathione-formylating) (arm), encoded by A0A2K3D6Q9 or A0A2K3D6R2 or A0A2K3D6R0 or A0A2K3D6R4 or A0A2K3DJ28.
- pmet_LALDD1 + 1.2346e-05 prot_A0A2K3D6Q9 -> H+ + (R)-S-Lactoylglutathione + NADH in the cytosol. (R)-Lactaldehyde:NAD+ oxidoreductase (glutathione-formylating) (No1), encoded by A0A2K3D6Q9.
- pmet_LALDD1 + 1.2346e-05 prot_A0A2K3D6R2 -> H+ + (R)-S-Lactoylglutathione + NADH in the cytosol. (R)-Lactaldehyde:NAD+ oxidoreductase (glutathione-formylating) (No2), encoded by A0A2K3D6R2.
- pmet_LALDD1 + 1.2346e-05 prot_A0A2K3D6R0 -> H+ + (R)-S-Lactoylglutathione + NADH in the cytosol. (R)-Lactaldehyde:NAD+ oxidoreductase (glutathione-formylating) (No3), encoded by A0A2K3D6R0.
- pmet_LALDD1 + 1.2346e-05 prot_A0A2K3D6R4 -> H+ + (R)-S-Lactoylglutathione + NADH in the cytosol. (R)-Lactaldehyde:NAD+ oxidoreductase (glutathione-formylating) (No4), encoded by A0A2K3D6R4.
- pmet_LALDD1 + 1.2346e-05 prot_A0A2K3DJ28 -> H+ + (R)-S-Lactoylglutathione + NADH in the cytosol. (R)-Lactaldehyde:NAD+ oxidoreductase (glutathione-formylating) (No5), encoded by A0A2K3DJ28.
- Reduced glutathione + Methylglyoxal -> pmet_LGTHL in the cytosol. Lactoylglutathione lyase (arm), encoded by A8I1R6 or A0A2K3CV91 or A0A2K3CV90 or A0A2K3DTQ5.
- pmet_LGTHL + 1.5263e-07 prot_A8I1R6 -> (R)-S-Lactoylglutathione in the cytosol. Lactoylglutathione lyase (No1), encoded by A8I1R6.
- pmet_LGTHL + 1.5263e-07 prot_A0A2K3CV91 -> (R)-S-Lactoylglutathione in the cytosol. Lactoylglutathione lyase (No2), encoded by A0A2K3CV91.
- pmet_LGTHL + 1.5263e-07 prot_A0A2K3CV90 -> (R)-S-Lactoylglutathione in the cytosol. Lactoylglutathione lyase (No3), encoded by A0A2K3CV90.
- pmet_LGTHL + 1.5263e-07 prot_A0A2K3DTQ5 -> (R)-S-Lactoylglutathione in the cytosol. Lactoylglutathione lyase (No4), encoded by A0A2K3DTQ5.
- 2-Oxoglutarate + L-Aspartate -> pmet_ASPAT in the cytosol. aspartate aminotransferase (arm), encoded by A8I263 or A8J129 or A0A2K3E3U1.
- 1.2801e-06 prot_A8I263 + pmet_ASPAT -> L-Glutamate + Oxaloacetate in the cytosol. aspartate aminotransferase (No1), encoded by A8I263.
- L-Glutamate + Oxaloacetate -> pmet_ASPAT_REV in the cytosol. aspartate aminotransferase (reversible) (arm), encoded by A8I263 or A8J129 or A0A2K3E3U1.
- 4.8393e-07 prot_A8I263 + pmet_ASPAT_REV -> 2-Oxoglutarate + L-Aspartate in the cytosol. aspartate aminotransferase (reversible) (No1), encoded by A8I263.
- 4.8393e-07 prot_A8J129 + pmet_ASPAT_REV -> 2-Oxoglutarate + L-Aspartate in the cytosol. aspartate aminotransferase (reversible) (No2), encoded by A8J129.
- 4.8393e-07 prot_A0A2K3E3U1 + pmet_ASPAT_REV -> 2-Oxoglutarate + L-Aspartate in the cytosol. aspartate aminotransferase (reversible) (No3), encoded by A0A2K3E3U1.
- ATP + Oxaloacetate + 7.3099e-06 prot_A8J0N7 -> ADP + CO2 + Phosphoenolpyruvate in the cytosol. phosphoenolpyruvate carboxykinase (No1), encoded by A8J0N7.
- 1.2801e-06 prot_A8J129 + pmet_ASPAT -> L-Glutamate + Oxaloacetate in the cytosol. aspartate aminotransferase (No2), encoded by A8J129.
- 1.2801e-06 prot_A0A2K3E3U1 + pmet_ASPAT -> L-Glutamate + Oxaloacetate in the cytosol. aspartate aminotransferase (No3), encoded by A0A2K3E3U1.
- 2 Reduced ferredoxin -> pmet_HYDA in the cytosol. (FeFe)-hydrogenase, cytoplasm (arm), encoded by (Q9FYU1 and A8JFX3) or (Q8VZZ0 and A8JFX3) or (Q9FYU1 and A0A2K3D298) or (Q8VZZ0 and A0A2K3D298) or (Q9FYU1 and A8J2J6) or (Q8VZZ0 and A8J2J6).
- 9.2593e-07 prot_Q9FYU1 + pmet_HYDA + 9.2593e-07 prot_A8JFX3 -> 2 Oxidized ferredoxin + 2 H+ + H2 in the cytosol. (FeFe)-hydrogenase, cytoplasm (No1), encoded by Q9FYU1 and A8JFX3.
- 2 Oxidized ferredoxin + 2 H+ + H2 -> pmet_HYDA_REV in the cytosol. (FeFe)-hydrogenase, cytoplasm (reversible) (arm), encoded by (Q9FYU1 and A8JFX3) or (Q8VZZ0 and A8JFX3) or (Q9FYU1 and A0A2K3D298) or (Q8VZZ0 and A0A2K3D298) or (Q9FYU1 and A8J2J6) or (Q8VZZ0 and A8J2J6).
- 2.4366e-05 prot_Q9FYU1 + 2.4366e-05 prot_A8JFX3 + pmet_HYDA_REV -> 2 Reduced ferredoxin in the cytosol. (FeFe)-hydrogenase, cytoplasm (reversible) (No1), encoded by Q9FYU1 and A8JFX3.
- 2.4366e-05 prot_Q8VZZ0 + 2.4366e-05 prot_A8JFX3 + pmet_HYDA_REV -> 2 Reduced ferredoxin in the cytosol. (FeFe)-hydrogenase, cytoplasm (reversible) (No2), encoded by Q8VZZ0 and A8JFX3.
- 2.4366e-05 prot_Q9FYU1 + 2.4366e-05 prot_A0A2K3D298 + pmet_HYDA_REV -> 2 Reduced ferredoxin in the cytosol. (FeFe)-hydrogenase, cytoplasm (reversible) (No3), encoded by Q9FYU1 and A0A2K3D298.
- 2.4366e-05 prot_Q8VZZ0 + 2.4366e-05 prot_A0A2K3D298 + pmet_HYDA_REV -> 2 Reduced ferredoxin in the cytosol. (FeFe)-hydrogenase, cytoplasm (reversible) (No4), encoded by Q8VZZ0 and A0A2K3D298.
- 2.4366e-05 prot_Q9FYU1 + 2.4366e-05 prot_A8J2J6 + pmet_HYDA_REV -> 2 Reduced ferredoxin in the cytosol. (FeFe)-hydrogenase, cytoplasm (reversible) (No5), encoded by Q9FYU1 and A8J2J6.
- 2.4366e-05 prot_Q8VZZ0 + 2.4366e-05 prot_A8J2J6 + pmet_HYDA_REV -> 2 Reduced ferredoxin in the cytosol. (FeFe)-hydrogenase, cytoplasm (reversible) (No6), encoded by Q8VZZ0 and A8J2J6.
- 9.2593e-07 prot_Q8VZZ0 + pmet_HYDA + 9.2593e-07 prot_A8JFX3 -> 2 Oxidized ferredoxin + 2 H+ + H2 in the cytosol. (FeFe)-hydrogenase, cytoplasm (No2), encoded by Q8VZZ0 and A8JFX3.
- 9.2593e-07 prot_Q9FYU1 + pmet_HYDA + 9.2593e-07 prot_A0A2K3D298 -> 2 Oxidized ferredoxin + 2 H+ + H2 in the cytosol. (FeFe)-hydrogenase, cytoplasm (No3), encoded by Q9FYU1 and A0A2K3D298.
- 9.2593e-07 prot_Q8VZZ0 + pmet_HYDA + 9.2593e-07 prot_A0A2K3D298 -> 2 Oxidized ferredoxin + 2 H+ + H2 in the cytosol. (FeFe)-hydrogenase, cytoplasm (No4), encoded by Q8VZZ0 and A0A2K3D298.
- 9.2593e-07 prot_Q9FYU1 + pmet_HYDA + 9.2593e-07 prot_A8J2J6 -> 2 Oxidized ferredoxin + 2 H+ + H2 in the cytosol. (FeFe)-hydrogenase, cytoplasm (No5), encoded by Q9FYU1 and A8J2J6.
- 9.2593e-07 prot_Q8VZZ0 + pmet_HYDA + 9.2593e-07 prot_A8J2J6 -> 2 Oxidized ferredoxin + 2 H+ + H2 in the cytosol. (FeFe)-hydrogenase, cytoplasm (No6), encoded by Q8VZZ0 and A8J2J6.
- 2 Reduced ferredoxin -> pmet_HYDAm in the mitochondria. (FeFe)-hydrogenase, mitochondria (arm), encoded by (Q9FYU1 and A8JHR1) or (Q8VZZ0 and A8JHR1).
- 9.2593e-07 prot_Q9FYU1 [cytosol] + pmet_HYDAm [mitochondria] + 9.2593e-07 prot_A8JHR1 [cytosol] -> 2 Oxidized ferredoxin [mitochondria] + 2 H+ [mitochondria] + H2 [mitochondria]. (FeFe)-hydrogenase, mitochondria (No1), encoded by Q9FYU1 and A8JHR1.
- 2 Oxidized ferredoxin + 2 H+ + H2 -> pmet_HYDAm_REV in the mitochondria. (FeFe)-hydrogenase, mitochondria (reversible) (arm), encoded by (Q9FYU1 and A8JHR1) or (Q8VZZ0 and A8JHR1).
- 2.4366e-05 prot_Q9FYU1 [cytosol] + 2.4366e-05 prot_A8JHR1 [cytosol] + pmet_HYDAm_REV [mitochondria] -> 2 Reduced ferredoxin [mitochondria]. (FeFe)-hydrogenase, mitochondria (reversible) (No1), encoded by Q9FYU1 and A8JHR1.
- 2.4366e-05 prot_Q8VZZ0 [cytosol] + 2.4366e-05 prot_A8JHR1 [cytosol] + pmet_HYDAm_REV [mitochondria] -> 2 Reduced ferredoxin [mitochondria]. (FeFe)-hydrogenase, mitochondria (reversible) (No2), encoded by Q8VZZ0 and A8JHR1.
- 9.2593e-07 prot_Q8VZZ0 [cytosol] + pmet_HYDAm [mitochondria] + 9.2593e-07 prot_A8JHR1 [cytosol] -> 2 Oxidized ferredoxin [mitochondria] + 2 H+ [mitochondria] + H2 [mitochondria]. (FeFe)-hydrogenase, mitochondria (No2), encoded by Q8VZZ0 and A8JHR1.

Genes: A0A2K3CU69, B0LUZ5, A0A2K3E3R4, A8JI07, A8JB39, A0A2K3DEH4, A0A2K3CUC5, A0A2K3D399, A0A2K3D5Q4, A0A2K3DNQ1, A0A2K3DNQ5, A0A2K3DNP1, A0A2K3DMI3, A0A2K3DCN8, A0A2K3E1V3, A0A2K3CTD8, A0A2K3E1U7, Q2HZ22, Q2HZ21, Q2HZ24, Q2HZ23, A0A2K3CYK2, A8IUW1, A0A2K3CYM9, A8HYN3, A0A2K3CYI4, A8HPY0, A0A2K3DWR0, Q6X898, A0A2K3CPG8, A0A2K3DD53, A8I263, A8J129, A0A2K3E3U1, A0A2K3CNT9, A0A2K3CNT1, A8IZZ9, A8JDA7, A0A2K3D1L8, A8J646, A0A2K3DGE7, A0A2K3D6U7, A0A2K3DA47, A8J5T0, A0A2K3DH85, Q9FQ96, A0A2K3D6Q9, A0A2K3D6R2, A0A2K3D6R0, A0A2K3D6R4, A0A2K3DJ28, A8I1R6, A0A2K3CV91, A0A2K3CV90, A0A2K3DTQ5, A0A2K3E7P1, Q9FYU1, Q8VZZ0, A8JFX3, A0A2K3D298, A8J2J6, A8JHR1, A8J0N7

Subsystem: Pyruvate metabolism